# Metabolic pathways - Talpa occidentalis (Iberian mole) (part 12 of 15)
KEGG pathway tod01100
Organism: Talpa occidentalis (Iberian mole) (Eukaryotes > Animals > Mammals > Eulipotyphla)
Genes are placed on KEGG's reference pathway by orthology. The organism may not use every step.

Further reactions:
Lactosylceramide sulfate <=> Gangliotriaosylceramide-II3 sulfate. Gangliotriaosylceramide-II3 sulfate + H2O <=> Lactosylceramide sulfate + N-Acetyl-D-galactosamine (R12963, EC 3.2.1.52). Catalysed by hexosaminidase: HEXA, HEXB.
Lactosylceramide <=> Lactosylceramide sulfate. Lactosylceramide sulfate + H2O <=> Lactosylceramide + Sulfate (R12961, EC 3.1.6.8). Catalysed by arylsulfatase A: ARSA.
Glutathione <=> Cys-Gly. Glutathione + H2O <=> Cys-Gly + L-Glutamate (R00494, EC 3.4.19.13). Catalysed by gamma-glutamyltranspeptidase / glutathione hydrolase: GGT6 (119232594), GGT7 (119233850); gamma-glutamyltranspeptidase / glutathione hydrolase / leukotriene-C4 hydrolase: GGT5 (119233553), GGT1 (119233788).
Cys-Gly <=> Glycine + L-Cysteine. Cys-Gly + H2O <=> L-Cysteine + Glycine (R00899, EC 3.4.11.1, 3.4.11.2). Catalysed by aminopeptidase N: ANPEP (119244228); cytosol aminopeptidase: LAP3 (119260219).
Glutathione <=> (5-L-Glutamyl)-L-amino acid. Glutathione + L-Amino acid <=> Cys-Gly + (5-L-Glutamyl)-L-amino acid (R01262, EC 2.3.2.2). Catalysed by gamma-glutamyltranspeptidase / glutathione hydrolase: GGT6, GGT7; gamma-glutamyltranspeptidase / glutathione hydrolase / leukotriene-C4 hydrolase: GGT5, GGT1.
(5-L-Glutamyl)-L-amino acid <=> 5-Oxoproline. (5-L-Glutamyl)-L-amino acid <=> 5-Oxoproline + L-Amino acid (R03749, EC 4.3.2.9). Catalysed by gamma-glutamylcyclotransferase: GGCT.
Glutathione <=> R-S-Glutathione. RX + Glutathione <=> Halide + R-S-Glutathione (R03522, EC 2.5.1.18). Catalysed by glutathione S-transferase: GSTO2 (119233645), GSTO1 (119233646), 119233723, 119233939, 119234106, 119234107, MGST2 (119234270), GSTM3 (119236359), 119236897, 119237284, 119237285, 119237286, 119237287, MGST3 (119241360), MGST1 (119247666), 119252561, 119252563, 119252564, 129146286; prostaglandin-H2 D-isomerase / glutathione transferase: HPGDS (119260659); glutathione S-transferase kappa 1: GSTK1 (119248029); glutathione S-transferase P: 119249897, 119249900; glutathione transferase: 119255184, 119256166.
R-S-Glutathione <=> R-S-Cysteinylglycine. R-S-Glutathione + H2O <=> R-S-Cysteinylglycine + L-Glutamate (R03916, EC 2.3.2.2). Catalysed by gamma-glutamyltranspeptidase / glutathione hydrolase: GGT6, GGT7; gamma-glutamyltranspeptidase / glutathione hydrolase / leukotriene-C4 hydrolase: GGT5, GGT1.
R-S-Cysteinylglycine <=> S-Substituted L-cysteine. R-S-Cysteinylglycine + H2O <=> S-Substituted L-cysteine + Glycine (R04951, EC 3.4.11.1, 3.4.11.2). Catalysed by aminopeptidase N: ANPEP; cytosol aminopeptidase: LAP3.
S-Substituted L-cysteine <=> S-Substituted N-acetyl-L-cysteine. Acetyl-CoA + S-Substituted L-cysteine <=> CoA + S-Substituted N-acetyl-L-cysteine (R04950, EC 2.3.1.80). Catalysed by N-acetyltransferase 8: 119238577, 119259071, 119259860.
Glutathione disulfide <=> Glutathione. 2 Glutathione + NADP+ <=> Glutathione disulfide + NADPH + H+ (R00115, EC 1.8.1.7). Catalysed by glutathione reductase (NADPH): GSR (119257784).
Glutathione <=> 5-Oxoproline + Cys-Gly. Glutathione <=> Cys-Gly + 5-Oxoproline (R11861, EC 4.3.2.7). Catalysed by glutathione-specific gamma-glutamylcyclotransferase: CHAC1 (119239544), CHAC2 (119259306).
Glutathione disulfide <=> Glutathione. Hydrogen peroxide + 2 Glutathione <=> Glutathione disulfide + 2 H2O (R00274, EC 1.11.1.9). Catalysed by glutathione peroxidase: 119230323, GPX3 (119235408), GPX7 (119236303), GPX2 (119239192), 119251818, GPX6 (119251823), GPX1 (119252893), GPX8 (119260741).
Glutathione disulfide <=> Glutathione. Insulin + 2 Glutathione <=> Reduced insulin + Glutathione disulfide (R02824, EC 1.8.4.2). Catalysed by protein-disulfide reductase (glutathione): TXNDC12 (119235539).
Glutathione disulfide <=> Glutathione. Lipid hydroperoxide + 2 Glutathione <=> Lipid + Glutathione disulfide + 2 H2O (R03167, EC 1.11.1.12). Catalysed by phospholipid-hydroperoxide glutathione peroxidase: GPX4 (119240497).
Glutathione disulfide <=> Glutathione. Protein dithiol + Glutathione disulfide <=> Protein disulfide + 2 Glutathione (R03915, EC 1.8.4.2). Catalysed by protein-disulfide reductase (glutathione): TXNDC12.
Glutathione disulfide <=> Glutathione. 2 Glutathione + ROOH <=> Glutathione disulfide + H2O + ROH (R12578, EC 1.11.1.27). Catalysed by peroxiredoxin 6: PRDX6.
Lc4Cer <=> 3'-isoLM1. CMP-N-acetylneuraminate + Lc4Cer <=> CMP + 3'-isoLM1 (R06153, EC 2.4.3.6). Catalysed by N-acetyllactosaminide alpha-2,3-sialyltransferase (sialyltransferase 6): ST3GAL3 (119236385); beta-galactoside alpha-2,3-sialyltransferase (sialyltransferase 4C): ST3GAL4 (119240834).
Lc4Cer <=> IV2Fuc-Lc4Cer. GDP-L-fucose + Lc4Cer <=> GDP + IV2Fuc-Lc4Cer (R06156, EC 2.4.1.69). Catalysed by galactoside 2-L-fucosyltransferase 1/2: 119249527, 119249528, FUT1 (119249532).
IV2Fuc-Lc4Cer <=> Type IB glycolipid. UDP-D-galactose + IV2Fuc-Lc4Cer <=> UDP + Type IB glycolipid (R06168, EC 2.4.1.37). Catalysed by histo-blood group ABO system transferase: ABO (119230358), 119231020, 119250209.
Lc4Cer <=> (Gal)3 (Glc)1 (GlcNAc)1 (Cer)1. UDP-D-galactose + Lc4Cer <=> UDP + G00038 (R06169, EC 2.4.1.87). Catalysed by N-acetyllactosaminide 3-alpha-galactosyltransferase: GGTA1 (119232266).
(Gal)3 (Glc)1 (GlcNAc)1 (Cer)1 <=> Type IB glycolipid. GDP-L-fucose + G00038 <=> GDP + Type IB glycolipid (R06170, EC 2.4.1.69). Catalysed by galactoside 2-L-fucosyltransferase 1/2: 119249527, 119249528, FUT1.
Paragloboside <=> nLc5Cer. UDP-N-acetyl-D-glucosamine + Paragloboside <=> UDP + nLc5Cer (R05975, EC 2.4.1.149). Catalysed by N-acetyllactosaminide beta-1,3-N-acetylglucosaminyltransferase: B3GNT2 (119258987); beta-1,3-N-acetylglucosaminyltransferase 3: B3GNT3 (119241108); beta-1,3-N-acetylglucosaminyltransferase 4: B3GNT4 (119245027).
nLc5Cer <=> nLc6Cer. UDP-D-galactose + nLc5Cer <=> UDP + nLc6Cer (R06033, EC 2.4.1.-). Catalysed by beta-1,4-galactosyltransferase 1: B4GALT1; beta-1,4-galactosyltransferase 3: B4GALT3; beta-1,4-galactosyltransferase 4: B4GALT4.
nLc6Cer <=> (Gal)3 (Glc)1 (GlcNAc)3 (Cer)1. UDP-N-acetyl-D-glucosamine + nLc6Cer <=> UDP + G00077 (R06189, EC 2.4.1.150). Catalysed by N-acetyllactosaminide beta-1,6-N-acetylglucosaminyltransferase: 119251600, 119251601, 119253232.
Paragloboside <=> IV3Gala-nLc4-Cer. UDP-D-galactose + Paragloboside <=> UDP + IV3Gala-nLc4-Cer (R05978, EC 2.4.1.87). Catalysed by N-acetyllactosaminide 3-alpha-galactosyltransferase: GGTA1.
IV3Gala-nLc4-Cer <=> Type II B antigen. GDP-L-fucose + IV3Gala-nLc4-Cer <=> GDP + Type II B antigen (R06027, EC 2.4.1.-). Catalysed by galactoside 2-L-fucosyltransferase 1/2: 119249527, 119249528, FUT1.
Paragloboside <=> IV2Fuc-nLc4Cer. GDP-L-fucose + Paragloboside <=> GDP + IV2Fuc-nLc4Cer (R06024, EC 2.4.1.69). Catalysed by galactoside 2-L-fucosyltransferase 1/2: 119249527, 119249528, FUT1.
IV2Fuc-nLc4Cer <=> Type II B antigen. UDP-D-galactose + IV2Fuc-nLc4Cer <=> UDP + Type II B antigen (R06029, EC 2.4.1.37). Catalysed by histo-blood group ABO system transferase: ABO, 119231020, 119250209.
IV2Fuc-nLc4Cer <=> III3,IV2Fuc-nLc4Cer. GDP-L-fucose + IV2Fuc-nLc4Cer <=> GDP + III3,IV2Fuc-nLc4Cer (R06095, EC 2.4.1.152). Catalysed by 4-galactosyl-N-acetylglucosaminide 3-alpha-L-fucosyltransferase: FUT9 (119252707).
Paragloboside <=> III3Fuc-nLc4Cer. GDP-L-fucose + Paragloboside <=> GDP + III3Fuc-nLc4Cer (R06025, EC 2.4.1.152). Catalysed by 4-galactosyl-N-acetylglucosaminide 3-alpha-L-fucosyltransferase: FUT9.
Paragloboside <=> IV4Gala-nLc4-Cer. UDP-D-galactose + Paragloboside <=> UDP + IV4Gala-nLc4-Cer (R11375, EC 2.4.1.228). Catalysed by lactosylceramide 4-alpha-galactosyltransferase: A4GALT, 119251252, 119251299.
Paragloboside <=> PX2. UDP-N-acetyl-D-galactosamine + Paragloboside <=> UDP + PX2 (R11378, EC 2.4.1.79). Catalysed by galactosylgalactosylglucosylceramide beta-D-acetylgalactosaminyltransferase: B3GALNT1.
L-Fucose <=> L-Fucono-1,5-lactone. L-Fucose + NAD+ <=> L-Fucono-1,5-lactone + NADH + H+ (R08926, EC 1.1.1.122). Catalysed by D-threo-aldose 1-dehydrogenase: HSD17B14.
Dolichyl diphosphate <=> Dolichyl phosphate. Dolichyl diphosphate + H2O <=> Dolichyl phosphate + Orthophosphate (R01004, EC 3.6.1.43). Catalysed by dolichyldiphosphatase: DOLPP1 (119231922).
Peptide <=> L-Proline. Peptide + H2O <=> L-Proline + Peptide (R00135, EC 3.4.11.5). Catalysed by cytosol aminopeptidase: LAP3.
Pyridoxal <=> Pyridoxal phosphate. Pyridoxal phosphate + H2O <=> Pyridoxal + Orthophosphate (R00173, EC 3.1.3.74). Catalysed by pyridoxal phosphatase: PDXP; pyridoxal phosphate phosphatase PHOSPHO2: PHOSPHO2.
P1,P3-Bis(5'-adenosyl) triphosphate <=> ADP. P1,P3-Bis(5'-adenosyl) triphosphate + H2O <=> ADP + AMP (R00187, EC 3.6.1.29). Catalysed by bis(5'-adenosyl)-triphosphatase: FHIT (119230664); ectonucleotide pyrophosphatase/phosphodiesterase family member 4: ENPP4 (119252530).
4-Hydroxy-2-oxoglutarate <=> Glyoxylate. 4-Hydroxy-2-oxoglutarate <=> Pyruvate + Glyoxylate (R00470, EC 4.1.3.16). Catalysed by 4-hydroxy-2-oxoglutarate aldolase: HOGA1.
L-Asparagine <=> L-Aspartate. L-Asparagine + H2O <=> L-Aspartate + Ammonia (R00485, EC 3.5.1.1). Catalysed by L-asparaginase / beta-aspartyl-peptidase: ASRGL1 (119250086).
L-Asparagine <=> L-Aspartate. ATP + L-Aspartate + L-Glutamine + H2O <=> AMP + Diphosphate + L-Asparagine + L-Glutamate (R00578, EC 6.3.5.4). Catalysed by asparagine synthase (glutamine-hydrolysing): ASNS (119242597).
ITP <=> IDP. ITP + H2O <=> IDP + Orthophosphate (R00719, EC 3.6.1.5). Catalysed by apyrase: ENTPD8, ENTPD1, ENTPD3.
IDP <=> IMP. IDP + H2O <=> IMP + Orthophosphate (R00961, EC 3.6.1.5, 3.6.1.6, 3.6.1.64). Catalysed by apyrase: ENTPD8, ENTPD1, ENTPD3; ectonucleoside triphosphate diphosphohydrolase 5/6: ENTPD6, ENTPD5; soluble calcium-activated nucleotidase 1: CANT1; ectonucleoside triphosphate diphosphohydrolase 4: ENTPD4; U8 snoRNA-decapping enzyme: NUDT16 (119256661).
ITP <=> IMP. ITP + H2O <=> IMP + Diphosphate (R00720, EC 3.6.1.66). Catalysed by XTP/dITP diphosphohydrolase: ITPA.
ITP <=> IDP. ATP + IDP <=> ADP + ITP (R00722, EC 2.7.4.6). Catalysed by nucleoside-diphosphate kinase: 119231782, 119231783, NME7, NME3, 119248592, 119248593, 119249525, NME6.
Ethanol <=> Acetaldehyde. Ethanol + NADP+ <=> Acetaldehyde + NADPH + H+ (R00746, EC 1.1.1.2). Catalysed by alcohol dehydrogenase (NADP+): AKR1A1.
Ethanol <=> Acetaldehyde. Ethanol + NAD+ <=> Acetaldehyde + NADH + H+ (R00754, EC 1.1.1.1). Catalysed by S-(hydroxymethyl)glutathione dehydrogenase / alcohol dehydrogenase: ADH5; alcohol dehydrogenase 1/7: 119242952, ADH7, 119243705.
D-Sorbitol <=> D-Fructose. D-Sorbitol + NAD+ <=> D-Fructose + NADH + H+ (R00875, EC 1.1.1.14). Catalysed by L-iditol 2-dehydrogenase: SORD.
beta-Alanyl-L-arginine <=> beta-Alanine. ATP + L-Arginine + beta-Alanine <=> ADP + Orthophosphate + beta-Alanyl-L-arginine (R00912, EC 6.3.2.11). Catalysed by carnosine synthase: CARNS1.
P1,P4-Bis(5'-uridyl) tetraphosphate <=> UTP. P1,P4-Bis(5'-uridyl) tetraphosphate + H2O <=> UTP + UMP (R00969, EC 3.6.1.17). Catalysed by bis(5'-nucleosidyl)-tetraphosphatase: NUDT2.
Dolichyl phosphate D-mannose <=> GDP-mannose + Dolichyl phosphate. GDP-mannose + Dolichyl phosphate <=> GDP + Dolichyl phosphate D-mannose (R01009, EC 2.4.1.83). Catalysed by dolichol-phosphate mannosyltransferase: DPM1 (119236546); dolichol phosphate-mannose biosynthesis regulatory protein: DPM2; dolichol-phosphate mannosyltransferase subunit 3: DPM3 (119236376).
D-Ribose <=> D-Ribose 5-phosphate. ATP + D-Ribose <=> ADP + D-Ribose 5-phosphate (R01051, EC 2.7.1.15). Catalysed by ribokinase: RBKS (119259442).
ADP-ribose <=> D-Ribose 5-phosphate. ADP-ribose + H2O <=> AMP + D-Ribose 5-phosphate (R01054, EC 3.6.1.13, 3.6.1.53). Catalysed by manganese-dependent ADP-ribose/CDP-alcohol diphosphatase: ADPRM (119230843); ADP-ribose diphosphatase / 8-oxo-dGDP phosphatase / ADP-D-ribose pyrophosphorylase: NUDT5 (119244686); ADP-ribose diphosphatase: NUDT9 (119260707).
Histamine <=> L-Histidine. L-Histidine <=> Histamine + CO2 (R01167, EC 4.1.1.22). Catalysed by histidine decarboxylase: HDC (119237924).
P1,P4-Bis(5'-guanosyl) tetraphosphate <=> GTP. P1,P4-Bis(5'-guanosyl) tetraphosphate + H2O <=> GTP + GMP (R01232, EC 3.6.1.17). Catalysed by bis(5'-nucleosidyl)-tetraphosphatase: NUDT2.
2-Oxosuccinamate <=> Oxaloacetate. 2-Oxosuccinamate + H2O <=> Oxaloacetate + Ammonia (R00348, EC 3.5.1.3). Catalysed by omega-amidase: NIT2.
Acyl-[acyl-carrier protein] <=> trans-2,3-Dehydroacyl-[acyl-carrier protein]. Acyl-[acyl-carrier protein] + NADP+ <=> trans-2,3-Dehydroacyl-[acyl-carrier protein] + NADPH + H+ (R01404, EC 1.3.1.-). Catalysed by fatty acid synthase, animal type: FASN; mitochondrial enoyl-[acyl-carrier protein] reductase / trans-2-enoyl-CoA reductase: MECR.
D-Xylose <=> D-Xylonolactone. D-Xylose + NADP+ <=> D-Xylonolactone + NADPH + H+ (R01430, EC 1.1.1.179). Catalysed by dihydrodiol dehydrogenase / D-xylose 1-dehydrogenase (NADP): DHDH (119249543).
D-Xylose <=> Xylitol. Xylitol + NADP+ <=> D-Xylose + NADPH + H+ (R01431, EC 1.1.1.21). Catalysed by aldehyde reductase: AKR1B1, 119247208.
Cob(I)alamin <=> Cobamide coenzyme. ATP + Cob(I)alamin <=> Triphosphate + Cobamide coenzyme (R01492, EC 2.5.1.17). Catalysed by cob(I)alamin adenosyltransferase: MMAB.
Deoxycytidine <=> dCMP. dCMP + H2O <=> Deoxycytidine + Orthophosphate (R01664, EC 3.1.3.5). Catalysed by 5'-nucleotidase: NT5M, NT5C, NT5C2, NT5C1A, 119253884, NT5DC4, NT5C1B; 5'-nucleotidase: NT5E.
Deoxycytidine <=> dCMP. ATP + Deoxycytidine <=> ADP + dCMP (R01666, EC 2.7.1.74). Catalysed by deoxycitidine/deoxyadenosine/deoxyguanosine kinase: DCK.
Butanoic acid <=> Butanoyl-CoA. ATP + Butanoic acid + CoA <=> AMP + Diphosphate + Butanoyl-CoA (R01176, EC 6.2.1.2). Catalysed by medium-chain acyl-CoA synthetase: 119240191, ACSM5 (119240192), ACSM3 (119241859), 119241862, 119242359, 119253947; medium-chain acyl-CoA ligase / lipoate-activating enzyme: 119241863, 119241867.
Pyridoxal <=> 4-Pyridoxate. Pyridoxal + Oxygen + H2O <=> 4-Pyridoxate + Hydrogen peroxide (R01709, EC 1.2.3.1). Catalysed by aldehyde oxidase: 119254820, 119254822, AOX1.
Pyridoxal <=> Pyridoxamine. Pyridoxamine + H2O + Oxygen <=> Pyridoxal + Ammonia + Hydrogen peroxide (R01710, EC 1.4.3.5). Catalysed by pyridoxamine 5'-phosphate oxidase: PNPO.
Pyridoxal <=> Pyridoxine. Pyridoxine + Oxygen <=> Pyridoxal + Hydrogen peroxide (R01711, EC 1.4.3.5). Catalysed by pyridoxamine 5'-phosphate oxidase: PNPO.
(R)-S-Lactoylglutathione <=> (R)-Lactate. (R)-S-Lactoylglutathione + H2O <=> Glutathione + (R)-Lactate (R01736, EC 3.1.2.6). Catalysed by hydroxyacylglutathione hydrolase: HAGH (119242043), 119253304.
D-Sorbitol <=> alpha-D-Glucose. D-Sorbitol + NADP+ <=> alpha-D-Glucose + NADPH + H+ (R01787, EC 1.1.1.21). Catalysed by aldehyde reductase: AKR1B1, 119247208.
Sedoheptulose <=> Sedoheptulose 7-phosphate. ATP + Sedoheptulose <=> ADP + Sedoheptulose 7-phosphate (R01844, EC 2.7.1.14). Catalysed by sedoheptulokinase: SHPK (119230986).
D-Glucosamine <=> D-Glucosamine 6-phosphate. ATP + D-Glucosamine <=> ADP + D-Glucosamine 6-phosphate (R01961, EC 2.7.1.1). Catalysed by hexokinase: HKDC1, HK1, HK3, HK2.
Histamine <=> Imidazole-4-acetaldehyde. Histamine + Oxygen + H2O <=> Imidazole-4-acetaldehyde + Ammonia + Hydrogen peroxide (R02150, EC 1.4.3.22). Catalysed by diamine oxidase: 119248227, AOC1.
Imidazole-4-acetaldehyde <=> Imidazole-4-acetate. Imidazole-4-acetaldehyde + NAD+ + H2O <=> Imidazole-4-acetate + NADH + H+ (R04065, EC 1.2.1.3). Catalysed by aldehyde dehydrogenase (NAD+): ALDH1B1, ALDH3A2, ALDH2, ALDH16A1; aldehyde dehydrogenase family 9 member A1: ALDH9A1; aldehyde dehydrogenase family 7 member A1: ALDH7A1.
Histamine <=> N-Methylhistamine. S-Adenosyl-L-methionine + Histamine <=> S-Adenosyl-L-homocysteine + N-Methylhistamine (R02155, EC 2.1.1.8). Catalysed by histamine N-methyltransferase: HNMT (119255798).
N-Methylhistamine <=> Methylimidazole acetaldehyde. N-Methylhistamine + H2O + Oxygen <=> Methylimidazole acetaldehyde + Ammonia + Hydrogen peroxide (R04674, EC 1.4.3.22, 1.4.3.4). Catalysed by monoamine oxidase: MAOB, 119246213; diamine oxidase: 119248227, AOC1.
Methylimidazole acetaldehyde <=> Methylimidazoleacetic acid. Methylimidazole acetaldehyde + NAD+ + H2O <=> Methylimidazoleacetic acid + NADH + H+ (R04996, EC 1.2.1.5). Catalysed by aldehyde dehydrogenase (NAD(P)+): ALDH3B1, 119249903.
5alpha-Pregnane-3,20-dione <=> Progesterone. 5alpha-Pregnane-3,20-dione + NADP+ <=> Progesterone + NADPH + H+ (R02208, EC 1.3.1.22). Catalysed by 3-oxo-5-alpha-steroid 4-dehydrogenase 1: SRD5A1; 3-oxo-5-alpha-steroid 4-dehydrogenase 2: SRD5A2; 3-oxo-5-alpha-steroid 4-dehydrogenase 3 / polyprenol reductase: SRD5A3.
Prostaglandin H2 <=> Prostaglandin G2. Prostaglandin H2 + Acceptor + H2O <=> Prostaglandin G2 + Reduced acceptor (R00073, EC 1.14.99.1). Catalysed by prostaglandin-endoperoxide synthase 1: PTGS1 (119231807); prostaglandin-endoperoxide synthase 2: PTGS2 (119241194).
Prostaglandin G2 <=> Arachidonate. Arachidonate + 2 Oxygen <=> Prostaglandin G2 (R01590, EC 1.14.99.1). Catalysed by prostaglandin-endoperoxide synthase 1: PTGS1; prostaglandin-endoperoxide synthase 2: PTGS2.
Arachidonate <=> Phosphatidylcholine. Phosphatidylcholine + H2O <=> 1-Acyl-sn-glycero-3-phosphocholine + Arachidonate (R01317, EC 3.1.1.4). Catalysed by secretory phospholipase A2: PLA2G12B, PLA2G2A, PLA2G2E, 119236064, PLA2G5, 119236606, PLA2G2D, PLA2G12A, PLA2G3, PLA2G1B; phospholipase B1, membrane-associated: PLB1; cytosolic phospholipase A2: PLA2G4D, PLA2G4F, PLA2G4B, PLA2G4E, PLA2G4A; calcium-independent phospholipase A2: PLA2G6; HRAS-like suppressor 3: 119248819, PLAAT3.
Arachidonate <=> 12(S)-HPETE. Arachidonate + Oxygen <=> 12(S)-HPETE (R01596, EC 1.13.11.31). Catalysed by arachidonate 12-lipoxygenase: 119231062, 119232717.
12(S)-HPETE <=> Hepoxilin A3 (R07039, EC 5.4.4.7). Catalysed by hydroperoxy icosatetraenoate dehydratase/isomerase: ALOXE3 (119232234).
12(S)-HPETE <=> Hepoxilin B3 (R07040, EC 5.4.4.7). Catalysed by hydroperoxy icosatetraenoate dehydratase/isomerase: ALOXE3.
Arachidonate <=> 12(R)-HPETE. Arachidonate + Oxygen <=> 12(R)-HPETE (R07038, EC 1.13.11.-). Catalysed by arachidonate 12-lipoxygenase (R-type): ALOX12B (119232331).
Arachidonate <=> 14,15-EET. Arachidonate + Oxygen + NADPH + H+ <=> 14,15-EET + NADP+ + H2O (R07048, EC 1.14.14.1). Catalysed by cytochrome P450 family 2 subfamily B: 119248644, 119249343, 119249344; cytochrome P450 family 2 subfamily C: 119234464, 119234519; cytochrome P450 family 2 subfamily J: 119236796, 119236797.
14,15-EET <=> 14,15-DHET. 14,15-EET + H2O <=> 14,15-DHET (R07108, EC 3.3.2.10). Catalysed by soluble epoxide hydrolase / lipid-phosphate phosphatase: EPHX2.
Arachidonate <=> 11,12-EET. Arachidonate + Oxygen + NADPH + H+ <=> 11,12-EET + NADP+ + H2O (R07050, EC 1.14.14.1). Catalysed by cytochrome P450 family 2 subfamily B: 119248644, 119249343, 119249344; cytochrome P450 family 2 subfamily C: 119234464, 119234519; cytochrome P450 family 2 subfamily J: 119236796, 119236797; long-chain fatty acid omega-monooxygenase: 119237232, 119237234, 119237235.
11,12-EET <=> 11,12-DHET. 11,12-EET + H2O <=> 11,12-DHET (R07109, EC 3.3.2.10). Catalysed by soluble epoxide hydrolase / lipid-phosphate phosphatase: EPHX2.
Arachidonate <=> 8,9-EET. Arachidonate + Oxygen + NADPH + H+ <=> 8,9-EET + NADP+ + H2O (R07051, EC 1.14.14.1). Catalysed by cytochrome P450 family 2 subfamily B: 119248644, 119249343, 119249344; cytochrome P450 family 2 subfamily C: 119234464, 119234519; cytochrome P450 family 2 subfamily J: 119236796, 119236797.
8,9-EET <=> 8,9-DHET. 8,9-EET + H2O <=> 8,9-DHET (R07110, EC 3.3.2.10). Catalysed by soluble epoxide hydrolase / lipid-phosphate phosphatase: EPHX2.
Arachidonate <=> 5,6-EET. Arachidonate + Oxygen + NADPH + H+ <=> 5,6-EET + NADP+ + H2O (R07052, EC 1.14.14.1). Catalysed by cytochrome P450 family 2 subfamily B: 119248644, 119249343, 119249344; cytochrome P450 family 2 subfamily C: 119234464, 119234519; cytochrome P450 family 2 subfamily J: 119236796, 119236797.
5,6-EET <=> 5,6-DHET. 5,6-EET + H2O <=> 5,6-DHET (R07111, EC 3.3.2.10). Catalysed by soluble epoxide hydrolase / lipid-phosphate phosphatase: EPHX2.
Arachidonate <=> 8(S)-HPETE. Arachidonate + Oxygen <=> 8(S)-HPETE (R07053, EC 1.13.11.-). Catalysed by arachidonate 15-lipoxygenase (second type) / 8-lipoxygenase (S-type): 119231205, 119232330.
Prostaglandin H2 <=> Prostaglandin I2 (R02267, EC 5.3.99.4). Catalysed by prostacyclin synthase: PTGIS (119236360).
Prostaglandin D2 <=> Prostaglandin H2. Prostaglandin H2 <=> Prostaglandin D2 (R02266, EC 5.3.99.2). Catalysed by prostaglandin-H2 D-isomerase: PTGDS (119231099); prostaglandin-H2 D-isomerase / glutathione transferase: HPGDS.
Thromboxane A2 <=> Prostaglandin H2. Prostaglandin H2 <=> Thromboxane A2 (R02268, EC 5.3.99.5). Catalysed by thromboxane-A synthase: TBXAS1 (119250844).
Nicotinamide-beta-riboside <=> Nicotinamide. Nicotinamide-beta-riboside + Orthophosphate <=> Nicotinamide + alpha-D-Ribose 1-phosphate (R02294, EC 2.4.2.1). Catalysed by purine-nucleoside phosphorylase: PNP.
Nicotinamide-beta-riboside <=> Nicotinamide D-ribonucleotide. Nicotinamide D-ribonucleotide + H2O <=> Nicotinamide-beta-riboside + Orthophosphate (R02323, EC 3.1.3.5). Catalysed by 5'-nucleotidase: NT5M, NT5C, NT5C2, NT5C1A, 119253884, NT5DC4, NT5C1B; 5'-nucleotidase: NT5E.
Nicotinamide D-ribonucleotide <=> NAD+. NAD+ + H2O <=> AMP + Nicotinamide D-ribonucleotide (R00103, EC 3.6.1.22, 3.6.1.9). Catalysed by ectonucleotide pyrophosphatase/phosphodiesterase family member 1/3: ENPP3, ENPP1; NAD+ diphosphatase: NUDT13, NUDT12.
Nicotinamide D-ribonucleotide <=> NAD+. ATP + Nicotinamide D-ribonucleotide <=> Diphosphate + NAD+ (R00137, EC 2.7.7.1, 2.7.7.18). Catalysed by nicotinamide mononucleotide adenylyltransferase: NMNAT1, NMNAT2, NMNAT3.
Nicotinamide D-ribonucleotide <=> Nicotinamide. Nicotinamide D-ribonucleotide + Diphosphate <=> Nicotinamide + 5-Phospho-alpha-D-ribose 1-diphosphate (R01271, EC 2.4.2.12). Catalysed by nicotinamide phosphoribosyltransferase: NAMPT (119245233).
Nicotinamide-beta-riboside <=> Nicotinamide D-ribonucleotide. ATP + Nicotinamide-beta-riboside <=> ADP + Nicotinamide D-ribonucleotide (R02324, EC 2.7.1.22). Catalysed by nicotinamide/nicotinate riboside kinase: NMRK1, NMRK2.
Bilirubin <=> Bilirubin beta-diglucuronide. 2 UDP-glucuronate + Bilirubin <=> 2 UDP + Bilirubin beta-diglucuronide (R02389, EC 2.4.1.17). Catalysed by glucuronosyltransferase: 119255216, 119255217, 119255222, 119256323, 119260282, 119260482, 119260523, 119260660, 119260662, 119260663, 119260664, 119260854.
Bilirubin <=> Biliverdin. Bilirubin + NAD+ <=> Biliverdin + NADH + H+ (R02391, EC 1.3.1.24). Catalysed by biliverdin reductase: BLVRA (119241601); biliverdin reductase / flavin reductase: BLVRB (119249327).
Bilirubin <=> Biliverdin. Bilirubin + NADP+ <=> Biliverdin + NADPH + H+ (R02393, EC 1.3.1.24). Catalysed by biliverdin reductase: BLVRA; biliverdin reductase / flavin reductase: BLVRB.
Cysteamine <=> Hypotaurine. Cysteamine + Oxygen <=> Hypotaurine (R02467, EC 1.13.11.19). Catalysed by cysteamine dioxygenase: ADO (119234043).
Deoxycytidine <=> Deoxyuridine. Deoxycytidine + H2O <=> Deoxyuridine + Ammonia (R02485, EC 3.5.4.5). Catalysed by cytidine deaminase: CDA.
Deoxyuridine <=> dUMP. ATP + Deoxyuridine <=> ADP + dUMP (R02099, EC 2.7.1.21). Catalysed by thymidine kinase: TK1, TK2.
Deoxyuridine <=> dUMP. dUMP + H2O <=> Deoxyuridine + Orthophosphate (R02102, EC 3.1.3.5). Catalysed by 5'-nucleotidase: NT5M, NT5C, NT5C2, NT5C1A, 119253884, NT5DC4, NT5C1B; 5'-nucleotidase: NT5E.
Deoxyuridine <=> Uracil. Deoxyuridine + Orthophosphate <=> Uracil + 2-Deoxy-D-ribose 1-phosphate (R02484, EC 2.4.2.3, 2.4.2.4, 2.4.2.1). Catalysed by uridine phosphorylase: UPP2, UPP1; thymidine phosphorylase: TYMP; purine-nucleoside phosphorylase: PNP.
(R)-Lactaldehyde <=> Methylglyoxal. (R)-Lactaldehyde + NAD+ <=> Methylglyoxal + NADH + H+ (R02527, EC 1.1.1.79). Catalysed by glyoxylate/hydroxypyruvate reductase: GRHPR.
(R)-S-Lactoylglutathione <=> Methylglyoxal. (R)-S-Lactoylglutathione <=> Glutathione + Methylglyoxal (R02530, EC 4.4.1.5). Catalysed by lactoylglutathione lyase: GLO1 (119252416).
Prostaglandin F2alpha <=> Prostaglandin E2. Prostaglandin F2alpha + NADP+ <=> Prostaglandin E2 + NADPH + H+ (R02581, EC 1.1.1.184, 1.1.1.189). Catalysed by carbonyl reductase 1: 119239950, 119257208; carbonyl reductase 2: 119231670, 119231671; carbonyl reductase 3: 119257207.
Prostaglandin E2 <=> Prostaglandin H2. Prostaglandin H2 <=> Prostaglandin E2 (R02265, EC 5.3.99.3). Catalysed by microsomal prostaglandin-E synthase 2: PTGES2 (119232223); microsomal prostaglandin-E synthase 1: PTGES (119232132); cytosolic prostaglandin-E synthase: PTGES3 (119248069), 119253423.
N-Trimethyl-2-aminoethylphosphonate <=> CMP-N-trimethyl-2-aminoethylphosphonate. CTP + N-Trimethyl-2-aminoethylphosphonate <=> Diphosphate + CMP-N-trimethyl-2-aminoethylphosphonate (R02590, EC 2.7.7.15). Catalysed by choline-phosphate cytidylyltransferase: PCYT1B, PCYT1A.
CMP-N-trimethyl-2-aminoethylphosphonate <=> Diacylglyceryl-N-trimethyl-2-aminoethylphosphonate. CMP-N-trimethyl-2-aminoethylphosphonate + 1,2-Diacyl-sn-glycerol <=> CMP + Diacylglyceryl-N-trimethyl-2-aminoethylphosphonate (R04922, EC 2.7.8.2). Catalysed by diacylglycerol cholinephosphotransferase: CHPT1; choline/ethanolamine phosphotransferase: CEPT1.
beta-D-Fructose 2,6-bisphosphate <=> beta-D-Fructose 6-phosphate. beta-D-Fructose 2,6-bisphosphate + H2O <=> beta-D-Fructose 6-phosphate + Orthophosphate (R02731, EC 3.1.3.46). Catalysed by 6-phosphofructo-2-kinase / fructose-2,6-biphosphatase 3: PFKFB3 (119244659); fructose-2,6-bisphosphatase: TIGAR (119247815).
beta-D-Fructose 6-phosphate <=> alpha-D-Glucose 6-phosphate. alpha-D-Glucose 6-phosphate <=> beta-D-Fructose 6-phosphate (R02740, EC 5.3.1.9). Catalysed by glucose-6-phosphate isomerase: GPI, 119257451.
2-Deoxy-D-ribose 1-phosphate <=> 2-Deoxy-D-ribose 5-phosphate (R02749, EC 5.4.2.7). Catalysed by phosphoglucomutase / phosphopentomutase: PGM2.
2-Deoxy-D-ribose 5-phosphate <=> D-Glyceraldehyde 3-phosphate. 2-Deoxy-D-ribose 5-phosphate <=> D-Glyceraldehyde 3-phosphate + Acetaldehyde (R01066, EC 4.1.2.4). Catalysed by deoxyribose-phosphate aldolase: DERA (119247669).
2-Deoxy-D-ribose 5-phosphate <=> Deoxyribose. 2-Deoxy-D-ribose 5-phosphate + ADP <=> Deoxyribose + ATP (R02750, EC 2.7.1.15). Catalysed by ribokinase: RBKS.
3-Oxoacyl-[acyl-carrier protein] <=> (3R)-3-Hydroxyacyl-[acyl-carrier protein]. (3R)-3-Hydroxyacyl-[acyl-carrier protein] + NADP+ <=> 3-Oxoacyl-[acyl-carrier protein] + NADPH + H+ (R02767, EC 1.1.1.-). Catalysed by carbonyl reductase 4 / 3-oxoacyl-[acyl-carrier protein] reductase beta subunit: CBR4.
(3R)-3-Hydroxyacyl-[acyl-carrier protein] <=> trans-2,3-Dehydroacyl-[acyl-carrier protein]. (3R)-3-Hydroxyacyl-[acyl-carrier protein] <=> trans-2,3-Dehydroacyl-[acyl-carrier protein] + H2O (R10208, EC 4.2.1.-). Catalysed by 3-hydroxyacyl-thioester dehydratase, animal type: HTD2.
P1,P4-Bis(5'-xanthosyl) tetraphosphate <=> XTP. P1,P4-Bis(5'-xanthosyl) tetraphosphate + H2O <=> XTP + Xanthosine 5'-phosphate (R02805, EC 3.6.1.17). Catalysed by bis(5'-nucleosidyl)-tetraphosphatase: NUDT2.
XTP <=> Xanthosine 5'-phosphate. XTP + H2O <=> Xanthosine 5'-phosphate + Diphosphate (R02720, EC 3.6.1.66). Catalysed by XTP/dITP diphosphohydrolase: ITPA.
21-Deoxycortisol <=> Cortisol. 21-Deoxycortisol + [Reduced NADPH---hemoprotein reductase] + Oxygen <=> Cortisol + [Oxidized NADPH---hemoprotein reductase] + H2O (R02838, EC 1.14.14.16). Catalysed by steroid 21-monooxygenase: 119252239.
5-Hydroxyindoleacetaldehyde <=> Serotonin. Serotonin + H2O + Oxygen <=> 5-Hydroxyindoleacetaldehyde + Ammonia + Hydrogen peroxide (R02908, EC 1.4.3.4). Catalysed by monoamine oxidase: MAOB, 119246213.
Pantetheine <=> Pantetheine 4'-phosphate. ATP + Pantetheine <=> ADP + Pantetheine 4'-phosphate (R02971, EC 2.7.1.33). Catalysed by type II pantothenate kinase: PANK1, PANK2, PANK3.
Pantetheine <=> Pantothenate. Pantetheine + H2O <=> Pantothenate + Cysteamine (R02973, EC 3.5.1.92). Catalysed by pantetheine hydrolase: 119253454, 119253455.
Leukotriene B4 <=> Leukotriene A4. Leukotriene A4 + H2O <=> Leukotriene B4 (R03057, EC 3.3.2.6). Catalysed by leukotriene-A4 hydrolase: LTA4H (119247408).
